AGORA2 Erysipelotrichaceae bacterium 5 2 54FAA: Glyoxylate and dicarboxylate metabolism
Organism: Erysipelotrichaceae bacterium 5 2 54FAA
4 reactions and 3 genes.

- glyoxylate + H2O + NAD+ => 2 H+ + NADH + oxalate(2-) in the cytosol. Glyoxylate Oxidase, encoded by 552396.3.peg.1324.
- 2-phosphonatoglycolate(3-) + H2O => glycolate + phosphate in the cytosol. Phosphoglycolate Phosphatase (EC 3.1.3.18), encoded by 552396.3.peg.1564.
- 2-Hydroxy-3-oxopropanoate + H+ + NADH => D-glycerate + NAD+ in the cytosol. tartronate semialdehyde reductase irreversible, encoded by 552396.3.peg.1678.
- 2-Hydroxy-3-oxopropanoate + H+ + NADPH <=> D-glycerate + NADP+ in the cytosol. tartronate semialdehyde reductase, NADP (EC 1.1.1.60), encoded by 552396.3.peg.1678.